One subsystem of Gut microbiome atlas model msp_0535, a genome-scale metabolic model of Prevotellaceae bacterium CIM:MAG 724 (metagenomic species pangenome msp_0535): 3 reactions.
The model file names no subsystems; reactions are grouped by the subsystem or pathway that their identifiers have in BiGG, VMH, KEGG or MetaCyc, so a group may be only a fragment of its pathway.

1. L-Glutamate racemase, EC 5.1.1.3
   L-Glutamate <=> D-Glutamate  (cytosol)

2. UDP-N-acetylmuramoyl-L-alanine:D-glutamate ligase(ADP-forming), EC 6.3.2.9
   ATP + D-Glutamate + UDP-N-acetylmuramoyl-L-alanine => ADP + Phosphate + H+ + UDP-N-acetylmuramoyl-L-alanyl-D-glutamate  (cytosol)

3. UDP-N-acetylmuramate:L-alanine ligase (ADP-forming), EC 6.3.2.8
   ATP + L-Alanine + UDP-MurNAc => ADP + Phosphate + H+ + UDP-N-acetylmuramoyl-L-alanine  (cytosol)

Subsystem: D-Glutamine and D-glutamate metabolism